One subsystem of AGORA2 Escherichia coli M718, a genome-scale metabolic model of Escherichia coli M718, version 2.01: 8 reactions and 17 genes.

1. 3, 4-Dihydroxyphenylethyleneglycol:NAD+ Oxidoreductase, EC 1.1.1.1
   3,4-Dihydroxymandelaldehyde + H+ + NADH <-> 3,4-Dihydroxyphenylethyleneglycol + NAD+  (cytosol)
   Genes: WP_000645193.1 or ECJG_RS04350 or ECJG_RS17325 or ECJG_RS22055 or WP_071987155.1 or ECJG_RS00265 or WP_000737361.1 or ECJG_RS15065

2. Arogenate dehydrogenase (NAD+), EC 1.3.1.43
   L-Arogenate + NAD+ <-> CO2 + NADH + L-tyrosine  (cytosol)
   Genes: 656419.3.3395_10_23.peg

3. 2-iminoacetate synthase
   S-Adenosyl-L-methionine + NADPH + L-tyrosine <-> 5-Deoxyadenosine + H+ + Iminoglycine + L-methionine + NADP+ + p-Cresol  (cytosol)
   Genes: 656419.3.5104.peg

4. Tyrosine Transaminase, EC 2.6.1.1, 2.6.1.5, 2.6.1.57, 2.6.1.9
   2-Oxoglutarate + L-tyrosine <-> 3-(4-hydroxyphenyl)pyruvate + L-glutamate  (cytosol)
   Genes: 656419.3.1226_16_21.peg or 656419.3.1226_16_21.peg or 656419.3.2011_21.peg or 656419.3.2770_20.peg or 656419.3.5285_16.peg

5. 4-Hydroxyphenylpyruvate:oxygen oxidoreductase (decarboxylating)
   2 3-(4-hydroxyphenyl)pyruvate + O2 -> 2 4-hydroxyphenylacetate + 2 CO2  (cytosol)
   Genes: WP_000815358.1

6. 3-Maleylpyruvate cis-trans-isomerase
   Maleylpyruvate <-> 3-Fumarylpyruvate  (cytosol)
   Genes: WP_000861334.1

7. prephenate dehydrogenase, EC 1.3.1.12
   NAD+ + Prephenate -> 3-(4-hydroxyphenyl)pyruvate + CO2 + NADH  (cytosol)
   Genes: 656419.3.3395_10_23.peg

8. PrephenateNADP+ oxidoreductase(decarboxylating), EC 1.3.1.13
   NADP+ + Prephenate -> 3-(4-hydroxyphenyl)pyruvate + CO2 + NADPH  (cytosol)
   Genes: ECJG_RS09625

Genes: 656419.3.5104.peg, WP_000645193.1, ECJG_RS04350, ECJG_RS17325, ECJG_RS22055, WP_071987155.1, ECJG_RS00265, WP_000737361.1, ECJG_RS15065, WP_000815358.1, 656419.3.3395_10_23.peg, WP_000861334.1, ECJG_RS09625, 656419.3.1226_16_21.peg, 656419.3.2011_21.peg, 656419.3.2770_20.peg, 656419.3.5285_16.peg

Subsystem: Tyrosine metabolism